# Metabolic pathways - Nonomuraea fuscirosea (part 8 of 9)
KEGG pathway nfs01100
Organism: Nonomuraea fuscirosea (Prokaryotes > Bacteria > Actinomycetota > Nonomuraea)
Projected from a reference pathway through KEGG orthologs, so not all of it need apply to this organism.

[Further reactions]
Formyl-CoA + Oxalate <=> Oxalyl-CoA + Formate. Formyl-CoA + Oxalate <=> Formate + Oxalyl-CoA (R07290, EC 2.8.3.16). Catalysed by formyl-CoA transferase: frc (OIE67_34490).
L-Citrulline <=> L-Arginine. L-Arginine + H2O <=> L-Citrulline + Ammonia (R00552, EC 3.5.3.6). Catalysed by arginine deiminase: OIE67_28490.
N(omega)-Hydroxyarginine <=> Nitric oxide. 2 N(omega)-Hydroxyarginine + Reduced flavodoxin + 2 Oxygen <=> 2 L-Citrulline + 2 Nitric oxide + Oxidized flavodoxin + 2 H2O (R11713, EC 1.14.14.47). Catalysed by nitric-oxide synthase, bacterial: OIE67_34210.
4-Guanidinobutanamide <=> 4-Guanidinobutanoate. 4-Guanidinobutanamide + H2O <=> 4-Guanidinobutanoate + Ammonia (R03180, EC 3.5.1.4). Catalysed by amidase: OIE67_09710, OIE67_19870, OIE67_28065, OIE67_43775, OIE67_47195.
L-Arginine <=> D-Arginine (R00567, EC 5.1.1.10). Catalysed by amino-acid racemase: OIE67_19710.
L-Arginine <=> N(omega)-Hydroxyarginine. 2 L-Arginine + 2 Reduced flavodoxin + 2 Oxygen <=> 2 N(omega)-Hydroxyarginine + 2 Oxidized flavodoxin + 2 H2O (R11712, EC 1.14.14.47). Catalysed by nitric-oxide synthase, bacterial: OIE67_34210.
L-Citrulline <=> L-Arginine. 2 L-Arginine + 3 Reduced flavodoxin + 4 Oxygen <=> 2 L-Citrulline + 2 Nitric oxide + 3 Oxidized flavodoxin + 4 H2O (R11711, EC 1.14.14.47). Catalysed by nitric-oxide synthase, bacterial: OIE67_34210.
Indole <=> L-Tryptophan. L-Serine + Indole <=> L-Tryptophan + H2O (R00674, EC 4.2.1.20). Catalysed by tryptophan synthase alpha chain: trpA; tryptophan synthase beta chain: trpB.
3-Dehydroshikimate <=> Shikimate. Shikimate + NAD+ <=> 3-Dehydroshikimate + NADH + H+ (R06847, EC 1.1.1.24). Catalysed by quinate/shikimate dehydrogenase (NAD+): OIE67_10185.
Pyridoxal phosphate <=> Pyridoxamine phosphate. Pyridoxamine phosphate + H2O + Oxygen <=> Pyridoxal phosphate + Ammonia + Hydrogen peroxide (R00277, EC 1.4.3.5). Catalysed by pyridoxamine 5'-phosphate oxidase: pdxH.
D-Gluconic acid <=> D-Glucono-1,5-lactone. D-Glucono-1,5-lactone + H2O <=> D-Gluconic acid (R01519, EC 3.1.1.17). Catalysed by gluconolactonase: OIE67_47415.
O-Phospho-L-serine <=> L-Cysteine. O-Phospho-L-serine + Hydrogen sulfide <=> L-Cysteine + Orthophosphate (R07274, EC 2.5.1.47). Catalysed by cysteine synthase: OIE67_01470.
Thiamine <=> 5-(2-Hydroxyethyl)-4-methylthiazole + 4-Amino-5-hydroxymethyl-2-methylpyrimidine. Thiamine + H2O <=> 4-Amino-5-hydroxymethyl-2-methylpyrimidine + 5-(2-Hydroxyethyl)-4-methylthiazole + H+ (R02133, EC 3.5.99.2). Catalysed by thiaminase (transcriptional activator TenA): OIE67_06980, OIE67_48335.
4-Amino-5-aminomethyl-2-methylpyrimidine <=> 4-Amino-5-hydroxymethyl-2-methylpyrimidine. 4-Amino-5-aminomethyl-2-methylpyrimidine + H2O <=> 4-Amino-5-hydroxymethyl-2-methylpyrimidine + Ammonia (R09993, EC 3.5.99.2). Catalysed by thiaminase (transcriptional activator TenA): OIE67_06980, OIE67_48335.
3-Hydroxy-5,9,17-trioxo-4,5:9,10-disecoandrosta-1(10),2-dien-4-oate <=> 3-[(3aS,4S,7aS)-7a-Methyl-1,5-dioxo-octahydro-1H-inden-4-yl]propanoate. 3-Hydroxy-5,9,17-trioxo-4,5:9,10-disecoandrosta-1(10),2-dien-4-oate + H2O <=> 3-[(3aS,4S,7aS)-7a-Methyl-1,5-dioxo-octahydro-1H-inden-4-yl]propanoate + (2Z,4Z)-2-Hydroxyhexa-2,4-dienoate (R09883, EC 3.7.1.17). Catalysed by 4,5:9,10-diseco-3-hydroxy-5,9,17-trioxoandrosta-1(10),2-diene-4-oate hydrolase: OIE67_46760.
3-[(3aS,4S,7aS)-7a-Methyl-1,5-dioxo-octahydro-1H-inden-4-yl]propanoate <=> 3-[(3aS,4S,7aS)-7a-Methyl-1,5-dioxo-octahydro-1H-inden-4-yl]propanoyl-CoA. ATP + 3-[(3aS,4S,7aS)-7a-Methyl-1,5-dioxo-octahydro-1H-inden-4-yl]propanoate + CoA <=> AMP + Diphosphate + 3-[(3aS,4S,7aS)-7a-Methyl-1,5-dioxo-octahydro-1H-inden-4-yl]propanoyl-CoA (R10769, EC 6.2.1.41). Catalysed by HIP---CoA ligase: OIE67_35875.
5-Methylbarbiturate <=> 3-Oxo-3-ureidoisobutyrate. 5-Methylbarbiturate + H2O <=> 3-Oxo-3-ureidoisobutyrate (R10777, EC 3.5.2.1). Catalysed by barbiturase: OIE67_08455.
Thymine <=> Thymidine. Thymidine + Orthophosphate <=> Thymine + 2-Deoxy-D-ribose 1-phosphate (R01570, EC 2.4.2.4). Catalysed by thymidine phosphorylase: OIE67_41335.
Thymidine <=> dTMP. ATP + Thymidine <=> ADP + dTMP (R01567, EC 2.7.1.21). Catalysed by thymidine kinase: OIE67_08355.
dTTP <=> dTMP. dTTP + H2O <=> dTMP + Diphosphate (R11323, EC 3.6.1.-). Catalysed by nucleoside triphosphate pyrophosphatase: OIE67_06145.
Thymidine <=> dTMP. dTMP + H2O <=> Thymidine + Orthophosphate (R01569, EC 3.1.3.5). Catalysed by 5'-nucleotidase: OIE67_43495; 5'-nucleotidase: OIE67_26505.
7,8-Diaminononanoate <=> 8-Amino-7-(carboxyamino)nonanoate. 7,8-Diaminononanoate + CO2 <=> 8-Amino-7-(carboxyamino)nonanoate (R12933, EC 6.3.3.3). Catalysed by dethiobiotin synthetase: OIE67_00180.
3-Oxopimeloyl-CoA <=> Glutaryl-CoA. 3-Oxopimeloyl-CoA + CoA <=> Glutaryl-CoA + Acetyl-CoA (R05586, EC 2.3.1.16). Catalysed by acetyl-CoA acyltransferase: OIE67_00540, OIE67_36035, OIE67_42460, OIE67_07760, OIE67_25990.
Biotin <=> Biotinyl-5'-AMP. ATP + Biotin <=> Diphosphate + Biotinyl-5'-AMP (R01074, EC 6.3.4.15). Catalysed by BirA family transcriptional regulator, biotin operon repressor / biotin---[acetyl-CoA-carboxylase] ligase: OIE67_40695.
Biotinyl-5'-AMP <=> Holo-[carboxylase]. Biotinyl-5'-AMP + Apo-[carboxylase] <=> AMP + Holo-[carboxylase] (R05145, EC 6.3.4.15). Catalysed by BirA family transcriptional regulator, biotin operon repressor / biotin---[acetyl-CoA-carboxylase] ligase: OIE67_40695.
(S)-Allantoin <=> (R)(-)-Allantoin (R03925, EC 5.1.99.3). Catalysed by allantoin racemase: OIE67_33715.
Urea <=> HCO3-. Urea + 2 H2O <=> HCO3- + 2 Ammonia (R13420, EC 3.5.1.5). Catalysed by urease subunit alpha: OIE67_22240, OIE67_34815; urease subunit beta: OIE67_34810; urease subunit gamma: OIE67_34805; urease subunit gamma/beta: OIE67_22245.
HCO3- <=> CO2. HCO3- + H+ <=> CO2 + H2O (R10092, EC 4.2.1.1). Catalysed by carbonic anhydrase: OIE67_06595, OIE67_07300, OIE67_07610.
ADP-glucose <=> alpha-Maltose 1-phosphate. ADP-glucose + D-Glucose 1-phosphate <=> ADP + alpha-Maltose 1-phosphate (R11530, EC 2.4.1.342). Catalysed by alpha-maltose-1-phosphate synthase: glgA (OIE67_10670).
alpha-Maltose 1-phosphate <=> Amylose. alpha-Maltose 1-phosphate + Amylose(n) <=> Orthophosphate + Amylose(n+2) (R09994, EC 2.4.99.16). Catalysed by starch synthase (maltosyl-transferring): OIE67_00685.
Starch <=> Dextrin. Starch <=> Dextrin + Maltose (R02112, EC 3.2.1.1, 3.2.1.133). Catalysed by cyclomaltodextrinase / maltogenic alpha-amylase / neopullulanase: OIE67_52880; maltose alpha-D-glucosyltransferase / alpha-amylase: treS (OIE67_00680), treS (OIE67_37990).
Cyclomaltodextrin <=> Maltodextrin. Cyclomaltodextrin + H2O <=> Maltodextrin (R03122, EC 3.2.1.54). Catalysed by cyclomaltodextrinase / maltogenic alpha-amylase / neopullulanase: OIE67_52880.
Maltodextrin <=> Maltose. Maltodextrin + H2O <=> Maltose (R11262, EC 3.2.1.1, 3.2.1.133). Catalysed by cyclomaltodextrinase / maltogenic alpha-amylase / neopullulanase: OIE67_52880; maltose alpha-D-glucosyltransferase / alpha-amylase: treS.
Maltose <=> D-Glucose. Maltose + H2O <=> 2 D-Glucose (R00028, EC 3.2.1.20). Catalysed by alpha-glucosidase: OIE67_05200, OIE67_26020, OIE67_26370, OIE67_38250.
Maltose <=> alpha,alpha-Trehalose (R01557, EC 5.4.99.16). Catalysed by maltose alpha-D-glucosyltransferase / alpha-amylase: treS.
Maltose <=> alpha-Maltose 1-phosphate. ATP + Maltose <=> ADP + alpha-Maltose 1-phosphate (R09945, EC 2.7.1.175). Catalysed by maltokinase: OIE67_00675, OIE67_37210.
4a-Hydroxytetrahydrobiopterin <=> Dihydrobiopterin. 4a-Hydroxytetrahydrobiopterin <=> Dihydrobiopterin + H2O (R04734, EC 4.2.1.96). Catalysed by 4a-hydroxytetrahydrobiopterin dehydratase: OIE67_02225.
Naringenin 7-O-beta-D-glucoside <=> Naringin. Naringin + H2O <=> Naringenin 7-O-beta-D-glucoside + beta-L-Rhamnose (R13064, EC 3.2.1.40). Catalysed by alpha-L-rhamnosidase: OIE67_23185, OIE67_33115, OIE67_33150.
Naringenin <=> Naringenin 7-O-beta-D-glucoside. Naringenin 7-O-beta-D-glucoside + H2O <=> Naringenin + beta-D-Glucose (R13081, EC 3.2.1.21). Catalysed by beta-glucosidase: OIE67_32725, OIE67_41055, OIE67_41215; beta-glucosidase: OIE67_01550, OIE67_12815, OIE67_26135, OIE67_38225.
Tyramine <=> 4-Hydroxyphenylacetaldehyde. Tyramine + H2O + Oxygen <=> 4-Hydroxyphenylacetaldehyde + Ammonia + Hydrogen peroxide (R02382, EC 1.4.3.21). Catalysed by primary-amine oxidase: OIE67_33295.
1,3-Diaminopropane <=> 3-Aminopropanal. 1,3-Diaminopropane + Oxygen + H2O <=> 3-Aminopropanal + Ammonia + Hydrogen peroxide (R03139, EC 1.4.3.21). Catalysed by primary-amine oxidase: OIE67_33295.
(S)-4-Hydroxymandelonitrile <=> Dhurrin. Dhurrin + H2O <=> (S)-4-Hydroxymandelonitrile + beta-D-Glucose (R10035, EC 3.2.1.21). Catalysed by beta-glucosidase: OIE67_32725, OIE67_41055, OIE67_41215; beta-glucosidase: OIE67_01550, OIE67_12815, OIE67_26135, OIE67_38225.
3-Dehydrosphinganine <=> Oxidized ceramide. 3-Dehydrosphinganine + Acyl-CoA <=> Oxidized ceramide + CoA (R13552, EC 2.3.1.-). Catalysed by bacterial ceramide synthase: OIE67_18355.
Sphinganine 1-phosphate <=> Ethanolamine phosphate. Sphinganine 1-phosphate <=> Ethanolamine phosphate + Hexadecanal (R02464, EC 4.1.2.27). Catalysed by sphinganine-1-phosphate aldolase: OIE67_49565.
N-Acylsphingosine <=> Glucosylceramide. Glucosylceramide + H2O <=> D-Glucose + N-Acylsphingosine (R01498, EC 3.2.1.45). Catalysed by glucosylceramidase: OIE67_06520.
Galactosylceramide <=> GM4. Galactosylceramide + N-Acetylneuraminate <=> GM4 + H2O (R04018, EC 3.2.1.18). Catalysed by sialidase-1: OIE67_14730, OIE67_32515, OIE67_45600.
Reduced FMN <=> FMN. Reduced FMN + NADP+ <=> FMN + NADPH + H+ (R05706, EC 1.5.1.38). Catalysed by FMN reductase: OIE67_11105, OIE67_33510.
L-Ribulose 5-phosphate <=> L-Ribulose. ATP + L-Ribulose <=> ADP + L-Ribulose 5-phosphate (R02439, EC 2.7.1.16). Catalysed by L-ribulokinase: araB.
Formaldehyde <=> Formate. Formaldehyde + NAD+ + H2O <=> Formate + NADH + H+ (R00604, EC 1.2.1.46). Catalysed by glutathione-independent formaldehyde dehydrogenase: fdhA (OIE67_39395).
S-(Hydroxymethyl)glutathione <=> S-Formylglutathione. S-(Hydroxymethyl)glutathione + NAD+ <=> S-Formylglutathione + NADH + H+ (R06983, EC 1.1.1.284). Catalysed by S-(hydroxymethyl)glutathione dehydrogenase / alcohol dehydrogenase: OIE67_00405, OIE67_17740, OIE67_31635, OIE67_36365.
(GalNAc)2 (GlcA)1 (S)2 <=> DWA-2. G12336 + H2O <=> DWA-2 + N-Acetylgalactosamine 4-sulfate (R07825, EC 3.2.1.35). Catalysed by hyaluronoglucosaminidase: OIE67_09335.
D-Galacturonate <=> D-Galactaro-1,5-lactone. D-Galacturonate + NAD+ <=> D-Galactaro-1,5-lactone + NADH + H+ (R10841, EC 1.1.1.203). Catalysed by uronate dehydrogenase: OIE67_17505, OIE67_35515, OIE67_36475, OIE67_38940.
D-Galactaro-1,4-lactone <=> 5-Dehydro-4-deoxy-D-glucarate (R10847, EC 5.5.1.27). Catalysed by D-galactarolactone cycloisomerase: OIE67_25195.
dTDP-3-amino-2,3,6-trideoxy-C-methyl-D-erythro-hexopyranos-4-ulose <=> dTDP-L-4-oxovancosamine (R06628, EC 5.1.3.-). Catalysed by 5-epimerase: rfbC.
Molybdoenzyme molybdenum cofactor <=> Guanylyl molybdenum cofactor. Molybdoenzyme molybdenum cofactor + GTP <=> Guanylyl molybdenum cofactor + Diphosphate (R11581, EC 2.7.7.77). Catalysed by molybdenum cofactor guanylyltransferase: OIE67_14920.
Dopamine <=> 3,4-Dihydroxyphenylacetaldehyde. Dopamine + H2O + Oxygen <=> 3,4-Dihydroxyphenylacetaldehyde + Ammonia + Hydrogen peroxide (R04300, EC 1.4.3.21). Catalysed by primary-amine oxidase: OIE67_33295.
5-Oxoproline <=> L-Glutamate. ATP + 5-Oxoproline + 2 H2O <=> ADP + Orthophosphate + L-Glutamate (R00251, EC 3.5.2.9). Catalysed by 5-oxoprolinase (ATP-hydrolysing) subunit A: OIE67_06545.
Streptomycin 6-phosphate <=> Streptomycin. ATP + Streptomycin <=> ADP + Streptomycin 6-phosphate (R02225, EC 2.7.1.72). Catalysed by streptomycin 6-kinase: OIE67_47005.
Propanoate <=> Propanoyl-CoA. ATP + Propanoate + CoA <=> AMP + Diphosphate + Propanoyl-CoA (R00925, EC 6.2.1.1, 6.2.1.17). Catalysed by acetyl-CoA synthetase: OIE67_31455, OIE67_36550, acs; propionyl-CoA synthetase: OIE67_24075.
Propanoate <=> Propanoyl phosphate. ATP + Propanoate <=> ADP + Propanoyl phosphate (R01353, EC 2.7.2.1). Catalysed by acetate kinase: OIE67_14580, OIE67_24765, OIE67_25270.
D-Galactosamine 6-phosphate <=> D-Tagatose 6-phosphate. D-Galactosamine 6-phosphate + H2O <=> D-Tagatose 6-phosphate + Ammonia (R08365, EC 3.5.99.-). Catalysed by D-galactosamine 6-phosphate deaminase/isomerase: OIE67_30695.
D-Tagatose 6-phosphate <=> D-Tagatose 1,6-bisphosphate. D-Tagatose 6-phosphate + ATP <=> D-Tagatose 1,6-bisphosphate + ADP (R03236, EC 2.7.1.11). Catalysed by ATP-dependent phosphofructokinase / diphosphate-dependent phosphofructokinase: OIE67_28740.
myo-Inositol 4-phosphate <=> myo-Inositol. myo-Inositol 4-phosphate + H2O <=> myo-Inositol + Orthophosphate (R01186, EC 3.1.3.25). Catalysed by myo-inositol-1(or 4)-monophosphatase: OIE67_07375, OIE67_09270, OIE67_13510, OIE67_27665, OIE67_43385, OIE67_43415.
Glycerone <=> Glycerone phosphate. Phosphoenolpyruvate + Glycerone <=> Pyruvate + Glycerone phosphate (R01012, EC 2.7.1.121). Catalysed by phosphoenolpyruvate---glycerone phosphotransferase subunit DhaK: dhaK (OIE67_27360); phosphoenolpyruvate---glycerone phosphotransferase subunit DhaL: dhaL (OIE67_27365).
4-Aminobutyraldehyde <=> 4-Aminobutanoate. 4-Aminobutyraldehyde + NADP+ + H2O <=> 4-Aminobutanoate + NADPH + H+ (R01986, EC 1.2.1.3). Catalysed by aldehyde dehydrogenase (NAD+): OIE67_01535, OIE67_04545, OIE67_05400, OIE67_17745, OIE67_20795, OIE67_43795, OIE67_51195.
4-Aminobutyraldehyde <=> 4-Aminobutanoate. 4-Aminobutyraldehyde + NAD+ + H2O <=> 4-Aminobutanoate + NADH + H+ (R02549, EC 1.2.1.19, 1.2.1.3). Catalysed by aldehyde dehydrogenase (NAD+): OIE67_01535, OIE67_04545, OIE67_05400, OIE67_17745, OIE67_20795, OIE67_43795, OIE67_51195; aminobutyraldehyde dehydrogenase: OIE67_37170.
N-Methylputrescine <=> 1-Methylpyrrolinium. N-Methylputrescine + Oxygen + H+ <=> 1-Methylpyrrolinium + Hydrogen peroxide + Ammonia (R04027, EC 1.4.3.21). Catalysed by primary-amine oxidase: OIE67_33295.
Spermidine <=> 1,3-Diaminopropane + 4-Aminobutyraldehyde. Spermidine + Oxygen + H2O <=> 1,3-Diaminopropane + 4-Aminobutyraldehyde + Hydrogen peroxide (R01914, EC 1.5.99.6). Catalysed by spermidine dehydrogenase: OIE67_48930.
Spermidine <=> 1,3-Diaminopropane + 4-Aminobutyraldehyde. Spermidine + Acceptor + H2O <=> 1,3-Diaminopropane + 4-Aminobutyraldehyde + Reduced acceptor (R01915, EC 1.5.99.6). Catalysed by spermidine dehydrogenase: OIE67_48930.
3,4-Dihydroxymandelaldehyde <=> 3,4-Dihydroxyphenylethyleneglycol. 3,4-Dihydroxyphenylethyleneglycol + NAD+ <=> 3,4-Dihydroxymandelaldehyde + NADH + H+ (R04880, EC 1.1.1.1). Catalysed by alcohol dehydrogenase: OIE67_04090, OIE67_17450; S-(hydroxymethyl)glutathione dehydrogenase / alcohol dehydrogenase: OIE67_00405, OIE67_17740, OIE67_31635, OIE67_36365; alcohol dehydrogenase, propanol-preferring: OIE67_16350, OIE67_16430, OIE67_26515.
N-Methylhydantoin <=> N-Carbamoylsarcosine. ATP + N-Methylhydantoin + 2 H2O <=> ADP + Orthophosphate + N-Carbamoylsarcosine (R03187, EC 3.5.2.14). Catalysed by N-methylhydantoinase A: OIE67_08365, OIE67_15045, OIE67_16300, OIE67_29620, OIE67_46735; N-methylhydantoinase B: OIE67_07645, OIE67_08370, OIE67_15040, OIE67_16305, OIE67_29625, OIE67_46730.
L-Glutamate 5-semialdehyde <=> L-Glutamate. L-Glutamate 5-semialdehyde + NAD+ + H2O <=> L-Glutamate + NADH + H+ (R00245, EC 1.2.1.88). Catalysed by 1-pyrroline-5-carboxylate dehydrogenase: pruA.
3'-Phosphoadenylyl sulfate <=> Adenylyl sulfate. 3'-Phosphoadenylyl sulfate + H2O <=> Adenylyl sulfate + Orthophosphate (R00508, EC 3.1.3.7). Catalysed by 3'(2'), 5'-bisphosphate nucleotidase: OIE67_53955; bifunctional oligoribonuclease and PAP phosphatase NrnA: OIE67_35775.
Parapyruvate <=> Pyruvate. Parapyruvate <=> 2 Pyruvate (R00008, EC 4.1.3.17). Catalysed by 4-hydroxy-4-methyl-2-oxoglutarate aldolase: OIE67_33680.
D-Galactose <=> D-Tagatose (R13545, EC 5.3.1.4). Catalysed by L-arabinose isomerase: araA, OIE67_23790.
Arabinan <=> L-Arabinose. Arabinan + H2O <=> Arabinan + L-Arabinose (R01762, EC 3.2.1.55). Catalysed by alpha-L-arabinofuranosidase: OIE67_10830, OIE67_18395, OIE67_39485.
Lactose <=> alpha-D-Glucose + D-Galactose. Lactose + H2O <=> alpha-D-Glucose + D-Galactose (R01678, EC 3.2.1.23). Catalysed by beta-galactosidase: OIE67_24575, OIE67_33135.
Raffinose <=> Sucrose. Raffinose + H2O <=> D-Galactose + Sucrose (R01103, EC 3.2.1.22). Catalysed by alpha-galactosidase: OIE67_18265, OIE67_18275; alpha-galactosidase: OIE67_13435, OIE67_27165, OIE67_30640, OIE67_52065.
Melibiose <=> D-Glucose. Melibiose + H2O <=> D-Galactose + D-Glucose (R01101, EC 3.2.1.22). Catalysed by alpha-galactosidase: OIE67_18265, OIE67_18275; alpha-galactosidase: OIE67_13435, OIE67_27165, OIE67_30640, OIE67_52065.
D-Gal alpha 1->6D-Gal alpha 1->6D-Glucose <=> D-Galactose. D-Gal alpha 1->6D-Gal alpha 1->6D-Glucose + H2O <=> D-Galactose + Melibiose (R05549, EC 3.2.1.22). Catalysed by alpha-galactosidase: OIE67_18265, OIE67_18275; alpha-galactosidase: OIE67_13435, OIE67_27165, OIE67_30640, OIE67_52065.
Raffinose <=> Stachyose. Stachyose + H2O <=> Raffinose + D-Galactose (R03634, EC 3.2.1.22). Catalysed by alpha-galactosidase: OIE67_18265, OIE67_18275; alpha-galactosidase: OIE67_13435, OIE67_27165, OIE67_30640, OIE67_52065.
sn-Glycerol 3-phosphate <=> Glycerol. sn-Glycerol 3-phosphate + H2O <=> Glycerol + Orthophosphate (R00841, EC 3.1.3.21). Catalysed by glycerol-1-phosphatase: OIE67_12220.
sn-Glycerol 3-phosphate <=> Glycerone phosphate. sn-Glycerol 3-phosphate + NAD+ <=> Glycerone phosphate + NADH + H+ (R00842, EC 1.1.1.94). Catalysed by glycerol-3-phosphate dehydrogenase (NAD(P)+): OIE67_01335.
sn-Glycerol 3-phosphate <=> Glycerone phosphate. sn-Glycerol 3-phosphate + NADP+ <=> Glycerone phosphate + NADPH + H+ (R00844, EC 1.1.1.94). Catalysed by glycerol-3-phosphate dehydrogenase (NAD(P)+): OIE67_01335.
sn-Glycerol 3-phosphate <=> Glycerol. ATP + Glycerol <=> ADP + sn-Glycerol 3-phosphate (R00847, EC 2.7.1.30). Catalysed by glycerol kinase: glpK (OIE67_07125), OIE67_32965, glpK (OIE67_37685).
sn-Glycerol 3-phosphate <=> Glycerone phosphate. sn-Glycerol 3-phosphate + FAD <=> Glycerone phosphate + FADH2 (R00848, EC 1.1.5.3). Catalysed by glycerol-3-phosphate dehydrogenase: OIE67_08165, OIE67_37690, OIE67_41890.
sn-Glycerol 3-phosphate <=> 1-Acyl-sn-glycerol 3-phosphate. Acyl phosphate + sn-Glycerol 3-phosphate <=> 1-Acyl-sn-glycerol 3-phosphate + Orthophosphate (R12241, EC 2.3.1.275). Catalysed by acyl phosphate:glycerol-3-phosphate acyltransferase: OIE67_39535.
Acylglycerone phosphate <=> O-Alkylglycerone phosphate. Acylglycerone phosphate + Long-chain alcohol <=> O-Alkylglycerone phosphate + Long-chain acid anion (R04311, EC 2.5.1.26). Catalysed by alkyldihydroxyacetonephosphate synthase: OIE67_06015, OIE67_08175.
1,2-Diacyl-sn-glycerol <=> Phosphatidate. ATP + 1,2-Diacyl-sn-glycerol <=> ADP + Phosphatidate (R02240, EC 2.7.1.107). Catalysed by diacylglycerol kinase (ATP): OIE67_13390.
N-Acetyl-D-glucosamine 6-phosphate <=> D-Glucosamine 6-phosphate. N-Acetyl-D-glucosamine 6-phosphate + H2O <=> D-Glucosamine 6-phosphate + Acetate (R02059, EC 3.5.1.25). Catalysed by N-acetylglucosamine-6-phosphate deacetylase: OIE67_14465, nagA (OIE67_41905), OIE67_44400.
N-Acetyl-D-glucosamine 6-phosphate <=> N-Acetyl-D-mannosamine 6-phosphate (R02087, EC 5.1.3.9). Catalysed by N-acylglucosamine-6-phosphate 2-epimerase: OIE67_31775.
N-Acetyl-D-glucosamine 6-phosphate <=> N-Acetylmuramic acid 6-phosphate. (R)-Lactate + N-Acetyl-D-glucosamine 6-phosphate <=> N-Acetylmuramic acid 6-phosphate + H2O (R08555, EC 4.2.1.126). Catalysed by N-acetylmuramic acid 6-phosphate etherase: murQ (OIE67_12015), murQ (OIE67_26555), OIE67_26885.
Lactosylceramide <=> Globotriaosylceramide. H2O + Globotriaosylceramide <=> D-Galactose + Lactosylceramide (R05961, EC 3.2.1.22). Catalysed by alpha-galactosidase: OIE67_18265, OIE67_18275; alpha-galactosidase: OIE67_13435, OIE67_27165, OIE67_30640, OIE67_52065.
Globotriaosylceramide <=> Globoside. H2O + Globoside <=> N-Acetyl-D-galactosamine + Globotriaosylceramide (R05963, EC 3.2.1.52). Catalysed by hexosaminidase: OIE67_14695, OIE67_51325.
GM3 <=> GM2. GM2 + H2O <=> GM3 + N-Acetyl-D-galactosamine (R06004, EC 3.2.1.52). Catalysed by hexosaminidase: OIE67_14695, OIE67_51325.
Pectate <=> 4-(4-Deoxy-alpha-D-gluc-4-enuronosyl)-D-galacturonate. Pectate <=> 4-(4-Deoxy-alpha-D-gluc-4-enuronosyl)-D-galacturonate + Pectate (R02361, EC 4.2.2.2). Catalysed by pectate lyase: OIE67_31690; pectate lyase: OIE67_32195.
CDP-diacylglycerol <=> Phosphatidylglycerophosphate. CDP-diacylglycerol + sn-Glycerol 3-phosphate <=> CMP + Phosphatidylglycerophosphate (R01801, EC 2.7.8.5). Catalysed by CDP-diacylglycerol---glycerol-3-phosphate 3-phosphatidyltransferase: pgsA (OIE67_35455).
CDP-diacylglycerol + Phosphatidylglycerol <=> Cardiolipin. Phosphatidylglycerol + CDP-diacylglycerol <=> Cardiolipin + CMP (R02030, EC 2.7.8.41). Catalysed by cardiolipin synthase (CMP-forming): OIE67_23580.
D-Glucose 6-phosphate <=> D-Glucose. ATP + D-Glucose <=> ADP + D-Glucose 6-phosphate (R00299, EC 2.7.1.2). Catalysed by glucokinase: glk; glucokinase: OIE67_06795, OIE67_09350, OIE67_28830, OIE67_31780, OIE67_38405, OIE67_41535, OIE67_54225.
D-Glucose 6-phosphate <=> D-Fructose 6-phosphate (R00771, EC 5.3.1.9). Catalysed by glucose-6-phosphate isomerase: OIE67_12435, pgi.
D-Glucose 6-phosphate <=> 1D-myo-Inositol 3-phosphate (R07324, EC 5.5.1.4). Catalysed by myo-inositol-1-phosphate synthase: OIE67_02715, OIE67_23920, OIE67_47550.
D-Ornithine <=> D-Arginine. D-Arginine + H2O <=> D-Ornithine + Urea (R02458, EC 3.5.3.10). Catalysed by guanidinobutyrase / D-arginase: speB (OIE67_20990).
Lactosylceramide <=> Glucosylceramide. Lactosylceramide + H2O <=> Glucosylceramide + D-Galactose (R03355, EC 3.2.1.23). Catalysed by beta-galactosidase: OIE67_24575, OIE67_33135.
Lactosylceramide sulfate <=> Gangliotriaosylceramide-II3 sulfate. Gangliotriaosylceramide-II3 sulfate + H2O <=> Lactosylceramide sulfate + N-Acetyl-D-galactosamine (R12963, EC 3.2.1.52). Catalysed by hexosaminidase: OIE67_14695, OIE67_51325.
Glutathione <=> Cys-Gly. Glutathione + H2O <=> Cys-Gly + L-Glutamate (R00494, EC 3.4.19.13). Catalysed by gamma-glutamyltranspeptidase / glutathione hydrolase: OIE67_07030, OIE67_35370, ggt (OIE67_39700).
Cys-Gly <=> Glycine + L-Cysteine. Cys-Gly + H2O <=> L-Cysteine + Glycine (R00899, EC 3.4.11.1, 3.4.11.2). Catalysed by leucyl aminopeptidase: OIE67_29145, OIE67_54940; aminopeptidase N: pepN (OIE67_05390).
Glutathione <=> (5-L-Glutamyl)-L-amino acid. Glutathione + L-Amino acid <=> Cys-Gly + (5-L-Glutamyl)-L-amino acid (R01262, EC 2.3.2.2). Catalysed by gamma-glutamyltranspeptidase / glutathione hydrolase: OIE67_07030, OIE67_35370, ggt.
R-S-Glutathione <=> R-S-Cysteinylglycine. R-S-Glutathione + H2O <=> R-S-Cysteinylglycine + L-Glutamate (R03916, EC 2.3.2.2). Catalysed by gamma-glutamyltranspeptidase / glutathione hydrolase: OIE67_07030, OIE67_35370, ggt.
R-S-Cysteinylglycine <=> S-Substituted L-cysteine. R-S-Cysteinylglycine + H2O <=> S-Substituted L-cysteine + Glycine (R04951, EC 3.4.11.1, 3.4.11.2). Catalysed by leucyl aminopeptidase: OIE67_29145, OIE67_54940; aminopeptidase N: pepN.
Glutathione disulfide <=> Glutathione. Hydrogen peroxide + 2 Glutathione <=> Glutathione disulfide + 2 H2O (R00274, EC 1.11.1.9). Catalysed by glutathione peroxidase: OIE67_08630.
L-Fuculose 1-phosphate <=> Glycerone phosphate. L-Fuculose 1-phosphate <=> Glycerone phosphate + (S)-Lactaldehyde (R02262, EC 4.1.2.17). Catalysed by L-fuculose-phosphate aldolase: OIE67_02185.
L-Fucose <=> L-Fucono-1,5-lactone. L-Fucose + NAD+ <=> L-Fucono-1,5-lactone + NADH + H+ (R08926, EC 1.1.1.122). Catalysed by D-threo-aldose 1-dehydrogenase: OIE67_00515, OIE67_18325, OIE67_19145, OIE67_31590.
L-Fucono-1,5-lactone <=> L-Fuconate. L-Fucono-1,5-lactone + H2O <=> L-Fuconate (R10689, EC 3.1.1.120). Catalysed by L-fucono-1,5-lactonase: OIE67_12885, OIE67_32835.
Nitroalkane <=> Nitrite. Ethylnitronate + Oxygen + Reduced FMN <=> Acetaldehyde + Nitrite + FMN + H2O (R00025, EC 1.13.12.16). Catalysed by nitronate monooxygenase: OIE67_18335.
Peptide <=> L-Proline. Peptide + H2O <=> L-Proline + Peptide (R00135, EC 3.4.11.5). Catalysed by proline iminopeptidase: pip (OIE67_38090), pip (OIE67_53720).
(R)-Malate <=> Pyruvate. (R)-Malate + NAD+ <=> Pyruvate + CO2 + NADH + H+ (R00215, EC 1.1.1.83). Catalysed by tartrate dehydrogenase/decarboxylase / D-malate dehydrogenase: OIE67_52480.
4-Carboxy-4-hydroxy-2-oxoadipate <=> Oxaloacetate. 4-Carboxy-4-hydroxy-2-oxoadipate <=> Oxaloacetate + Pyruvate (R00350, EC 4.1.3.17). Catalysed by 4-hydroxy-4-methyl-2-oxoglutarate aldolase: OIE67_33680.
4-Hydroxy-2-oxoglutarate <=> Glyoxylate. 4-Hydroxy-2-oxoglutarate <=> Pyruvate + Glyoxylate (R00470, EC 4.1.3.42). Catalysed by 2-dehydro-3-deoxyphosphogluconate aldolase / (4S)-4-hydroxy-2-oxoglutarate aldolase: eda, OIE67_25920.
ITP <=> IMP. ITP + H2O <=> IMP + Diphosphate (R00720, EC 3.6.1.66). Catalysed by XTP/dITP diphosphohydrolase: rdgB.
ITP <=> IDP. ATP + IDP <=> ADP + ITP (R00722, EC 2.7.4.6). Catalysed by nucleoside-diphosphate kinase: ndk.
Ethanol <=> Acetaldehyde. Ethanol + NADP+ <=> Acetaldehyde + NADPH + H+ (R00746, EC 1.1.1.2). Catalysed by alcohol dehydrogenase (NADP+): OIE67_46795.
Ethanol <=> Acetaldehyde. Ethanol + NAD+ <=> Acetaldehyde + NADH + H+ (R00754, EC 1.1.1.1). Catalysed by alcohol dehydrogenase: OIE67_04090, OIE67_17450; S-(hydroxymethyl)glutathione dehydrogenase / alcohol dehydrogenase: OIE67_00405, OIE67_17740, OIE67_31635, OIE67_36365; alcohol dehydrogenase, propanol-preferring: OIE67_16350, OIE67_16430, OIE67_26515.
D-Sorbitol <=> D-Fructose. D-Sorbitol + NAD+ <=> D-Fructose + NADH + H+ (R00875, EC 1.1.1.14). Catalysed by L-iditol 2-dehydrogenase: OIE67_04575, OIE67_24180, OIE67_47740.
Dolichyl phosphate D-mannose <=> GDP-mannose + Dolichyl phosphate. GDP-mannose + Dolichyl phosphate <=> GDP + Dolichyl phosphate D-mannose (R01009, EC 2.4.1.83). Catalysed by dolichol-phosphate mannosyltransferase: OIE67_04425, OIE67_23420, OIE67_39540.
D-Ribose <=> D-Ribose 5-phosphate. ATP + D-Ribose <=> ADP + D-Ribose 5-phosphate (R01051, EC 2.7.1.15). Catalysed by ribokinase: rbsK (OIE67_10985), OIE67_31535.
Butanal <=> Butanoyl-CoA. Butanal + CoA + NAD+ <=> Butanoyl-CoA + NADH + H+ (R01172, EC 1.2.1.10). Catalysed by acetaldehyde dehydrogenase: OIE67_46785.
O-Acetyl-L-homoserine <=> L-Homocysteine. O-Acetyl-L-homoserine + Hydrogen sulfide <=> L-Homocysteine + Acetate (R01287, EC 2.5.1.49). Catalysed by O-acetylhomoserine (thiol)-lyase: OIE67_39355.
2-Oxosuccinamate <=> Oxaloacetate. 2-Oxosuccinamate + H2O <=> Oxaloacetate + Ammonia (R00348, EC 3.5.1.3). Catalysed by omega-amidase: OIE67_11990.
1,4-beta-D-Xylan <=> D-Xylose. D-Xylose + 1,4-beta-D-Xylan <=> 1,4-beta-D-Xylan + H2O (R01433, EC 3.2.1.37). Catalysed by xylan 1,4-beta-xylosidase: OIE67_10705, OIE67_27065.
D-Xylose <=> D-Xylonolactone. D-Xylose + NAD+ <=> D-Xylonolactone + NADH + H+ (R01429, EC 1.1.1.175). Catalysed by D-xylose 1-dehydrogenase: OIE67_31630.
D-Xylonate <=> 2-Dehydro-3-deoxy-D-xylonate. D-Xylonate <=> 2-Dehydro-3-deoxy-D-xylonate + H2O (R02429, EC 4.2.1.82). Catalysed by xylonate dehydratase: OIE67_50430.
2-Dehydro-3-deoxy-D-xylonate <=> 2,5-Dioxopentanoate. 2-Dehydro-3-deoxy-D-xylonate <=> 2,5-Dioxopentanoate + H2O (R09186, EC 4.2.1.141). Catalysed by 2-dehydro-3-deoxy-D-arabinonate dehydratase: OIE67_33565.
D-Xylose <=> D-Xylulose (R01432, EC 5.3.1.5). Catalysed by xylose isomerase: OIE67_32950, xylA.
D-Xylose <=> Xylitol. Xylitol + Oxygen <=> D-Xylose + Hydrogen peroxide (R07152, EC 1.1.3.41). Catalysed by alditol oxidase: OIE67_06000.
Cob(I)alamin <=> Cobamide coenzyme. ATP + Cob(I)alamin <=> Triphosphate + Cobamide coenzyme (R01492, EC 2.5.1.17). Catalysed by cob(I)alamin adenosyltransferase: OIE67_37825.
Deoxycytidine <=> dCMP. dCMP + H2O <=> Deoxycytidine + Orthophosphate (R01664, EC 3.1.3.5). Catalysed by 5'-nucleotidase: OIE67_43495; 5'-nucleotidase: OIE67_26505.
Pyridoxal <=> Pyridoxine. Pyridoxine + NADP+ <=> Pyridoxal + NADPH + H+ (R01708, EC 1.1.1.65). Catalysed by pyridoxine 4-dehydrogenase: OIE67_14660, OIE67_19130, OIE67_19815, OIE67_20165, OIE67_24910, OIE67_33725, OIE67_50205.
Pyridoxal <=> Pyridoxamine. Pyridoxamine + H2O + Oxygen <=> Pyridoxal + Ammonia + Hydrogen peroxide (R01710, EC 1.4.3.5). Catalysed by pyridoxamine 5'-phosphate oxidase: pdxH.
Pyridoxal <=> Pyridoxine. Pyridoxine + Oxygen <=> Pyridoxal + Hydrogen peroxide (R01711, EC 1.4.3.5). Catalysed by pyridoxamine 5'-phosphate oxidase: pdxH.
(R)-S-Lactoylglutathione <=> (R)-Lactate. (R)-S-Lactoylglutathione + H2O <=> Glutathione + (R)-Lactate (R01736, EC 3.1.2.6). Catalysed by hydroxyacylglutathione hydrolase: OIE67_11750.
O-Acetyl-L-homoserine <=> L-Homoserine. Acetyl-CoA + L-Homoserine <=> CoA + O-Acetyl-L-homoserine (R01776, EC 2.3.1.31). Catalysed by homoserine O-acetyltransferase/O-succinyltransferase: OIE67_13945, OIE67_39360.
Quinate <=> 3-Dehydroquinate. Quinate + NAD+ <=> 3-Dehydroquinate + NADH + H+ (R01872, EC 1.1.1.24). Catalysed by quinate/shikimate dehydrogenase (NAD+): OIE67_10185.
O-Acetyl-L-homoserine <=> L-Homocysteine. O-Acetyl-L-homoserine + Thiosulfate + Thioredoxin + H+ <=> L-Homocysteine + Sulfite + Thioredoxin disulfide + Acetate (R02026). Catalysed by cystathionine gamma-synthase: OIE67_29450, OIE67_54165; O-acetylhomoserine (thiol)-lyase: OIE67_39355.
Imidazole-4-acetaldehyde <=> Imidazole-4-acetate. Imidazole-4-acetaldehyde + NAD+ + H2O <=> Imidazole-4-acetate + NADH + H+ (R04065, EC 1.2.1.3). Catalysed by aldehyde dehydrogenase (NAD+): OIE67_01535, OIE67_04545, OIE67_05400, OIE67_17745, OIE67_20795, OIE67_43795, OIE67_51195.
Mannitol <=> D-Mannitol 1-phosphate. D-Mannitol 1-phosphate + H2O <=> Mannitol + Orthophosphate (R02167, EC 3.1.3.22). Catalysed by mannitol-1-/sugar-/sorbitol-6-phosphatase: OIE67_51070.
Nicotinamide-beta-riboside <=> Nicotinamide. Nicotinamide-beta-riboside + Orthophosphate <=> Nicotinamide + alpha-D-Ribose 1-phosphate (R02294, EC 2.4.2.1). Catalysed by purine-nucleoside phosphorylase: OIE67_41265.
Nicotinamide-beta-riboside <=> Nicotinamide D-ribonucleotide. Nicotinamide D-ribonucleotide + H2O <=> Nicotinamide-beta-riboside + Orthophosphate (R02323, EC 3.1.3.5). Catalysed by 5'-nucleotidase: OIE67_43495; 5'-nucleotidase: OIE67_26505.
Nicotinamide D-ribonucleotide <=> NAD+. NAD+ + H2O <=> AMP + Nicotinamide D-ribonucleotide (R00103, EC 3.6.1.22). Catalysed by NAD+ diphosphatase: nudC.
Nicotinamide D-ribonucleotide <=> NAD+. ATP + Nicotinamide D-ribonucleotide <=> Diphosphate + NAD+ (R00137, EC 2.7.7.18). Catalysed by nicotinate-nucleotide adenylyltransferase: nadD.
